Pathway: Sulfur cycle - Cupriavidus pinatubonensis JMP134
KEGG pathway reu01320
Organism: Cupriavidus pinatubonensis JMP134 (Prokaryotes > Bacteria > Betaproteobacteria > Cupriavidus)
Genes are placed on KEGG's reference pathway by orthology. The organism may not use every step.
Class: Pathway map

Sulfur is one of the six most common chemical elements CHNOPS that constitute living organisms. This map shows a biogeochemical cycle of sulfur compounds and how different microorganisms are responsible for chemical transformations under different environments including atmospheric, hydrospheric and lithospheric environments. Details of chemical reactions and responsible enzymes are shown in map00920 for Sulfur metabolism. Here chemical transformations are represented by KEGG modules, including sulfur reduction from elemental sulfur to hydrogen sulfide by sulfur-reducing bacteria and archaea, sulfide oxidation from hydrogen sulfide to elemental sulfur by sulfur-oxidizing phototrophs, sulfur oxidataion from thiosulfate to sulfate by sulfur-oxidizing chemotrophs, dissimilatory sulfate reduction by sulfate-reducing bacteria and archaea, and assimilatory sulfate reduction by both prokaryotes and eukaryotes excluding animals.

Assimilatory sulfate reduction, sulfate => H2S (module M00176, complete in this genome)
Step 1: Sulfate => Adenylyl sulfate. ATP + Sulfate <=> Diphosphate + Adenylyl sulfate (R00529, EC 2.7.7.4). Catalysed by bifunctional enzyme CysN/CysC: Reut_A1530; sulfate adenylyltransferase subunit 1: Reut_A2692; sulfate adenylyltransferase subunit 2: Reut_A1531, Reut_A2693.
Step 2: Adenylyl sulfate => 3'-Phosphoadenylyl sulfate. ATP + Adenylyl sulfate <=> ADP + 3'-Phosphoadenylyl sulfate (R00509, EC 2.7.1.25). Catalysed by adenylylsulfate kinase: Reut_A0739; bifunctional enzyme CysN/CysC: Reut_A1530.
Step 3: 3'-Phosphoadenylyl sulfate => Sulfite. Thioredoxin + 3'-Phosphoadenylyl sulfate <=> Thioredoxin disulfide + Sulfite + Adenosine 3',5'-bisphosphate (R02021, EC 1.8.4.8). Catalysed by phosphoadenosine phosphosulfate reductase: Reut_A2694.
Step 4: Sulfite => Hydrogen sulfide. Hydrogen sulfide + 3 NADP+ + 3 H2O <=> Sulfite + 3 NADPH + 3 H+ (R00858, EC 1.8.1.2). Catalysed by sulfite reductase (NADPH) flavoprotein alpha-component: Reut_B5165, Reut_B5211; sulfite reductase (NADPH) hemoprotein beta-component: Reut_A2696, Reut_B3940.

Further reactions
- Thiosulfate => Tetrathionate. 2 Thiosulfate + 2 Ferricytochrome c <=> Tetrathionate + 2 Ferrocytochrome c (R00029, EC 1.8.2.2). Catalysed by thiosulfate dehydrogenase: Reut_A1188.
- Thiosulfate => Sulfate. Thiosulfate + 5 H2O + 8 Ferricytochrome c <=> 2 Sulfate + 8 Ferrocytochrome c + 10 H+ (R10151). Catalysed by L-cysteine S-thiosulfotransferase: Reut_A3252; L-cysteine S-thiosulfotransferase: Reut_A3251; S-sulfosulfanyl-L-cysteine sulfohydrolase: Reut_A3249; sulfane dehydrogenase subunit SoxC: Reut_A3258; sulfur-oxidizing protein SoxY: Reut_A3255; sulfur-oxidizing protein SoxZ: Reut_A3254; S-disulfanyl-L-cysteine oxidoreductase SoxD: Reut_A3257.
- Hydrogen sulfide => Sulfur. Hydrogen sulfide + 2 Ferricytochrome c <=> Sulfur + 2 Ferrocytochrome c + 2 H+ (R09499, EC 1.8.2.3). Catalysed by sulfide dehydrogenase [flavocytochrome c] flavoprotein chain: Reut_A3261; cytochrome subunit of sulfide dehydrogenase: Reut_A3262.
- Hydrogen sulfide => L-Cysteine. O-Acetyl-L-serine + Hydrogen sulfide <=> L-Cysteine + Acetate (R00897, EC 2.5.1.47). Catalysed by cysteine synthase: Reut_A1804, Reut_A2337, Reut_B4743.

Modules complete in this genome
- Cysteine biosynthesis, serine => cysteine (M00021)
- Assimilatory sulfate reduction, sulfate => H2S (M00176)
- Sulfur oxidation, SOX system, thiosulfate => sulfate (M00595)
- Sulfide oxidation, sulfide => sulfur (M00985)
